A KEGG organism pathway
Organism: Lactobacillus gallinarum (Prokaryotes > Bacteria > Bacilli > Lactobacillus)
Genes are placed on KEGG's reference pathway by orthology. The organism may not use every step.

Reactions
- 2-Hydroxymuconate <=> gamma-Oxalocrotonate (R03966, EC 5.3.2.6). Catalysed by 4-oxalocrotonate tautomerase: AO203_10395.
- Acetaldehyde => Acetyl-CoA. Acetaldehyde + CoA + NAD+ <=> Acetyl-CoA + NADH + H+ (R00228, EC 1.2.1.10). Catalysed by acetaldehyde dehydrogenase / alcohol dehydrogenase: AO203_05030.
- 2-Hydroxy-5-methyl-cis,cis-muconate <=> 2-Oxo-5-methyl-cis-muconate (R05389, EC 5.3.2.6). Catalysed by 4-oxalocrotonate tautomerase: AO203_10395.
- 1-Hydroxymethylnaphthalene => 1-Naphthaldehyde. 1-Hydroxymethylnaphthalene + NAD+ <=> 1-Naphthaldehyde + NADH + H+ (R06917, EC 1.1.1.1). Catalysed by acetaldehyde dehydrogenase / alcohol dehydrogenase: AO203_05030.
- (2-Naphthyl)methanol => 2-Naphthaldehyde. (2-Naphthyl)methanol + NAD+ <=> 2-Naphthaldehyde + NADH + H+ (R06927, EC 1.1.1.1). Catalysed by acetaldehyde dehydrogenase / alcohol dehydrogenase: AO203_05030.

Name of this pathway: Degradation of aromatic compounds - Lactobacillus gallinarum
KEGG pathway lgl01220
Class: Pathway map
